iCG875 (xueliang20/MPECMM): Vitamins and Cofactor Biosynthesis
Organism: Corynebacterium glutamicum ATCC 13032
3 reactions.
The model file names no subsystems; reactions are grouped by the subsystem or pathway that their identifiers have in BiGG, VMH, KEGG or MetaCyc, so a group may be only a fragment of its pathway.

1. Hydroxymethylpyrimidine kinase (CTP) (HMPK2)
   4ahmmp + CTP => 4-Amino-2-methyl-5-phosphomethylpyrimidine + CDP + H+  (cytosol)

2. Hydroxymethylpyrimidine kinase (UTP) (HMPK3)
   4ahmmp + UTP => 4-Amino-2-methyl-5-phosphomethylpyrimidine + H+ + UDP  (cytosol)

3. Hydroxymethylpyrimidine kinase (GTP) (HMPK4)
   4ahmmp + GTP => 4-Amino-2-methyl-5-phosphomethylpyrimidine + GDP + H+  (cytosol)